One subsystem of 382_genome (pavan-kumar-s/community_modelling), a genome-scale metabolic model of an organism or community that the file does not name: 13 reactions and 3 genes.

1. sucrose glucohydrolase, EC 3.2.1.20
   H2O + Sucrose -> D-Glucose + D-Fructose  (cytosol)
   Genes: NODE_1_3711841_3713652

2. Maltodextrin glucosidase (maltotriose), EC 3.2.1.20
   H2O + Amylotriose -> D-Glucose + Maltose  (cytosol)
   Genes: NODE_1_3711841_3713652

3. maltose glucohydrolase, EC 3.2.1.20
   H2O + Maltose -> 2 D-Glucose  (cytosol)
   Genes: NODE_1_3711841_3713652

4. Maltodextrin glucosidase (dextrin), EC 3.2.1.20
   5 H2O + Dextrin -> 6 D-Glucose  (cytosol)
   Genes: NODE_1_3711841_3713652

5. maltose glucohydrolase, EC 3.2.1.20
   H2O + alpha-Maltose -> 2 ALPHA-D-GLUCOSE  (cytosol)
   Genes: NODE_1_3711841_3713652

6. maltose glucohydrolase, EC 3.2.1.20
   H2O + beta-Maltose -> 2 ALPHA-D-GLUCOSE  (cytosol)
   Genes: NODE_1_3711841_3713652

7. sucrose glucohydrolase, EC 3.2.1.20
   H2O + Sucrose -> beta-D-Glucose + D-Fructose  (cytosol)
   Genes: NODE_1_3711841_3713652

8. sucrose glucohydrolase, EC 3.2.1.20
   H2O + Sucrose -> D-Fructose + ALPHA-D-GLUCOSE  (cytosol)
   Genes: NODE_1_3711841_3713652

9. maltodextrin glucosidase, EC 3.2.1.20
   3 H2O + Maltodextrin -> 4 D-Glucose  (cytosol)
   Genes: NODE_1_3711841_3713652

10. alpha or beta glcosidase (acting on maltotridecaose), EC 3.2.1.1
   6 H2O + Maltotridecaose-e0 -> D-Glucose + 6 Maltose  (extracellular space)
   Genes: NODE_1_483752_485278 or NODE_1_3125676_3124024

11. alpha or beta glcosidase (acting on maltooctaose), EC 3.2.1.1
   3 H2O + Maltooctaose-e0 -> 4 Maltose  (extracellular space)
   Genes: NODE_1_483752_485278 or NODE_1_3125676_3124024

12. alpha or beta glcosidase (acting on maltohexose), EC 3.2.1.1
   2 H2O + Maltohexaose-e0 -> 3 Maltose  (extracellular space)
   Genes: NODE_1_483752_485278 or NODE_1_3125676_3124024

13. alpha or beta glcosidase (acting on maltoundecaose), EC 3.2.1.1
   5 H2O + Maltoundecaose-e0 -> D-Glucose + 5 Maltose  (extracellular space)
   Genes: NODE_1_483752_485278 or NODE_1_3125676_3124024

Genes: NODE_1_3711841_3713652, NODE_1_483752_485278, NODE_1_3125676_3124024

Subsystem: starch degradation I